EMBL GEMs Bacillus rubiinfantis: Membrane Metabolism
Organism: Bacillus rubiinfantis
9 reactions and 1 gene.
The model file names no subsystems; reactions are grouped by the subsystem or pathway that their identifiers have in BiGG, VMH, KEGG or MetaCyc, so a group may be only a fragment of its pathway.

reaction | equation | compartment | EC | gene rule | PMID
FASm220 | 3 H+ + (S)-Methylmalonyl-CoA + 2 Nicotinamide adenine dinucleotide phosphate - reduced + Arachidic acid → CO2 + Coenzyme A + H2O + 2 Nicotinamide adenine dinucleotide phosphate + Methyl behenic acid | cytosol | - | WP_052404770.1 | -
FASm240 | 3 H+ + (S)-Methylmalonyl-CoA + 2 Nicotinamide adenine dinucleotide phosphate - reduced + Methyl behenic acid → CO2 + Coenzyme A + H2O + 2 Nicotinamide adenine dinucleotide phosphate + Dimethyl lignoceric acid | cytosol | - | WP_052404770.1 | -
FASm260 | 3 H+ + (S)-Methylmalonyl-CoA + 2 Nicotinamide adenine dinucleotide phosphate - reduced + Dimethyl lignoceric acid → CO2 + Coenzyme A + H2O + 2 Nicotinamide adenine dinucleotide phosphate + Tri-methyl hexacosanoate | cytosol | - | WP_052404770.1 | -
FASm280 | 3 H+ + (S)-Methylmalonyl-CoA + 2 Nicotinamide adenine dinucleotide phosphate - reduced + Tri-methyl hexacosanoate → CO2 + Coenzyme A + H2O + 2 Nicotinamide adenine dinucleotide phosphate + Tetra-methyl octacosanoate | cytosol | - | WP_052404770.1 | -
PDIMAS | 2 H+ + 2 Tetra-methyl octacosanoate + Phthiocerol A → 2 H2O + Phthiocerol dimycocerosate A (Mtb) | cytosol | - | - | -
PREPTHS | 14 H+ + 2 Malonyl-CoA + 2 (S)-Methylmalonyl-CoA + 10 Nicotinamide adenine dinucleotide phosphate - reduced + Eicosanoyl-ACP (n-C20:0) → 2 CO2 + 4 Coenzyme A + 5 H2O + 10 Nicotinamide adenine dinucleotide phosphate + Phthiocerol precursor bound ACP | cytosol | - | - | -
PREPHACPH | H2O + Phthiocerol precursor bound ACP → Acyl carrier protein + H+ + Phthiocerol precursor | cytosol | - | - | -
PHTHDLS | H+ + Phthiocerol precursor → CO2 + Phthiodolone | cytosol | - | - | -
PHTHS | S-Adenosyl-L-methionine + Nicotinamide adenine dinucleotide phosphate - reduced + Phthiodolone → S-Adenosyl-L-homocysteine + Nicotinamide adenine dinucleotide phosphate + Phthiocerol A | cytosol | - | - | -